model_bp1 (SystemsBioinformatics/pub-data): Styrene degradation
Organism: an organism or community that the file does not name
6 reactions and 7 genes.

reaction | equation | compartment | EC | gene rule | PMID
004979: R02536 (Phenylacetaldehyde+NAD++H2O<=>Phenylaceticacid+NADH+H+) | Phenylacetaldehyde + NAD+ + H2O <=> Phenylacetic acid + H+ + NADH | C 00001 | - | BP2678 | -
004984: R02540 (2-Phenylacetamide+H2O<=>Phenylaceticacid+Ammonia) | 2-Phenylacetamide + H2O <=> Phenylacetic acid + Ammonia | C 00001 | - | BP2039 or BP0722 or BP1874 | -
004792: R02519 (Homogentisate+Oxygen<=>4-Maleylacetoacetate) | Oxygen + Homogentisate <=> 4-Maleylacetoacetate | C 00001 | - | BP3134 | -
009304: R03181 (4-Maleylacetoacetate<=>4-Fumarylacetoacetate) | 4-Maleylacetoacetate <=> 4-Fumarylacetoacetate | C 00001 | - | BP1238 | -
004446: R01364 (Acetoacetate+Fumarate<=>4-Fumarylacetoacetate+H2O) | Fumarate + Acetoacetate <=> H2O + 4-Fumarylacetoacetate | C 00001 | - | BP3135 | -
010911: R05551 (Acrylicacid+Ammonia<=>Acrylamide+H2O) | Acrylic acid + Ammonia <=> Acrylamide + H2O | C 00001 | - | BP1874 or BP0722 or BP2039 | -

Genes: BP2678, BP2039, BP0722, BP1874, BP3134, BP3135, BP1238